Reactions with no subsystem in Corynebacterium glutamicum ATCC 13032 (part 1 of 4)
Subsystem of iCG875 (xueliang20/MPECMM), a genome-scale metabolic model of Corynebacterium glutamicum ATCC 13032. It holds 1687 reactions and 863 genes.

1. HPYRI
   hpyr_c <=> M_2h3oppan_c  (cytosol)
   Genes: Cgl2109 or Cgl2471

2. TRSARr
   h_c + nadh_c + M_2h3oppan_c <=> nad_c + glyc_R_c  (cytosol)

3. GLYCK2
   atp_c + glyc_R_c => h_c + adp_c + M_2pg_c  (cytosol)
   Genes: Cgl2080 or Cgl2082

4. ENO
   M_2pg_c <=> h2o_c + pep_c  (cytosol)
   Genes: Cgl0974

5. MALS
   accoa_c + glx_c + h2o_c => h_c + coa_c + mal_L_c  (cytosol)
   Genes: Cgl2329 and Cgl2330

6. ACPS1
   coa_c + apoACP_c => h_c + ACP_c + pap_c  (cytosol)
   Genes: Cgl2491 or Cgl2683 or Cgl2872

7. AACPS1
   atp_c + ACP_c + ttdca_c => myrsACP_c + amp_c + ppi_c  (cytosol)
   Genes: Cgl2491 or Cgl2683 or Cgl2872

8. ADK1
   atp_c + amp_c <=> 2 adp_c  (cytosol)
   Genes: Cgl0556

9. ACKr
   atp_c + ac_c <=> adp_c + actp_c  (cytosol)
   Genes: Cgl2752

10. PTAr
   accoa_c + pi_c <=> coa_c + actp_c  (cytosol)
   Genes: Cgl2753

11. ACYP_2
   h2o_c + actp_c => 2 h_c + pi_c + ac_c  (cytosol)
   Genes: Cgl2066

12. ACHMSC
   cys_L_c + achms_c <=> h_c + ac_c + cyst_L_c  (cytosol)

13. ACt2rpp
   h_e + ac_e <=> h_c + ac_c  (cytosol)
   Genes: Cgl0833

14. AHSERL
   achms_c + ch4s_c <=> h_c + ac_c + met_L_c  (cytosol)
   Genes: Cgl0653

15. AHSERL4
   acser_c + trdrd_c + tsul_c <=> h_c + ac_c + trdox_c + so3_c + cys_L_c  (cytosol)

16. SUCOAACTr
   ac_c + succoa_c <=> accoa_c + succ_c  (cytosol)
   Genes: Cgl2569

17. ACCOAC
   accoa_c + atp_c + hco3_c => h_c + adp_c + pi_c + malcoa_c  (cytosol)
   Genes: Cgl0700 or Cgl0831 or Cgl2870

18. ADK2
   atp_c + damp_c <=> adp_c + dadp_c  (cytosol)
   Genes: Cgl0556

19. CYTK1
   atp_c + cmp_c <=> adp_c + cdp_c  (cytosol)
   Genes: Cgl1427

20. CYTK2
   atp_c + dcmp_c <=> adp_c + dcdp_c  (cytosol)
   Genes: Cgl1427

21. ALAALAr
   atp_c + 2 ala_D_c <=> h_c + adp_c + pi_c + alaala_c  (cytosol)
   Genes: Cgl1321

22. PPCOAC
   atp_c + hco3_c + ppcoa_c <=> h_c + adp_c + pi_c + mmcoa_S_c  (cytosol)
   Genes: Cgl0700 or Cgl0707

23. DGK1
   atp_c + dgmp_c <=> adp_c + dgdp_c  (cytosol)
   Genes: Cgl1606

24. GK1
   atp_c + gmp_c <=> adp_c + gdp_c  (cytosol)
   Genes: Cgl1606

25. ASPK
   atp_c + asp_L_c <=> adp_c + M_4pasp_c  (cytosol)
   Genes: Cgl0251

26. ASAD
   pi_c + nadp_c + aspsa_c <=> h_c + nadph_c + M_4pasp_c  (cytosol)
   Genes: Cgl0252

27. ACPPAT120
   h_c + pi_c + ddcaACP_c => ACP_c + ddcap_c  (cytosol)
   Genes: Cgl2255

28. AACPS2
   atp_c + ACP_c + ttdcea_c => tdeACP_c + amp_c + ppi_c  (cytosol)
   Genes: Cgl2491 or Cgl2683 or Cgl2872

29. AMPN
   h2o_c + amp_c => r5p_c + ade_c  (cytosol)
   Genes: Cgl0095

30. ADPT
   ade_c + prpp_c => amp_c + ppi_c  (cytosol)
   Genes: Cgl1654

31. PRPPS
   atp_c + r5p_c <=> h_c + amp_c + prpp_c  (cytosol)
   Genes: Cgl0942

32. ADSL1r
   dcamp_c <=> amp_c + fum_c  (cytosol)
   Genes: Cgl2598

33. BAMPN
   btamp_c + apo_c <=> h_c + amp_c + bccp_C  (cytosol)
   Genes: Cgl0709

34. ADK3
   amp_c + gtp_c <=> adp_c + gdp_c  (cytosol)
   Genes: Cgl0315

35. NDPK1
   atp_c + gdp_c <=> adp_c + gtp_c  (cytosol)
   Genes: Cgl2370

36. NDPK2
   atp_c + udp_c <=> adp_c + utp_c  (cytosol)
   Genes: Cgl2370

37. NDPK3
   atp_c + cdp_c <=> adp_c + ctp_c  (cytosol)
   Genes: Cgl2370

38. NDPK4
   atp_c + dtdp_c <=> adp_c + dttp_c  (cytosol)
   Genes: Cgl2370

39. NDPK5
   atp_c + dgdp_c <=> adp_c + dgtp_c  (cytosol)
   Genes: Cgl2370

40. NDPK6
   atp_c + dudp_c <=> adp_c + dutp_c  (cytosol)
   Genes: Cgl2370

41. NDPK7
   atp_c + dcdp_c <=> adp_c + dctp_c  (cytosol)
   Genes: Cgl2370

42. NDPK8
   atp_c + dadp_c <=> adp_c + datp_c  (cytosol)
   Genes: Cgl2370

43. RNDR1
   adp_c + trdrd_c => h2o_c + dadp_c + trdox_c  (cytosol)
   Genes: Cgl2525 or Cgl2530

44. ACONTa
   cit_c <=> h2o_c + acon_C_c  (cytosol)
   Genes: Cgl1540

45. ACONTb
   h2o_c + acon_C_c <=> icit_c  (cytosol)
   Genes: Cgl1540

46. ICL
   icit_c => succ_c + glx_c  (cytosol)
   Genes: Cgl0097 or Cgl2331

47. GLXO1
   glx_c + h2o_c + nad_c => 2 h_c + nadh_c + oxa_c  (cytosol)

48. ACPPAT140
   h_c + pi_c + myrsACP_c => ACP_c + ttdcap_c  (cytosol)
   Genes: Cgl2255

49. AACPS3
   atp_c + ACP_c + hdca_c => palmACP_c + amp_c + ppi_c  (cytosol)
   Genes: Cgl2491 or Cgl2683 or Cgl2872

50. ADK4
   amp_c + itp_c <=> adp_c + idp_c  (cytosol)
   Genes: Cgl0315

51. PGK
   adp_c + M_13dpg_c <=> atp_c + M_3pg_c  (cytosol)
   Genes: Cgl1587

52. PGCD
   nad_c + M_3pg_c => h_c + nadh_c + M_3php_c  (cytosol)
   Genes: Cgl1284

53. PSERT
   glu_L_c + M_3php_c <=> akg_c + pser_L_c  (cytosol)
   Genes: Cgl0828

54. ACOTA
   akg_c + acorn_c <=> acg5sa_c + glu_L_c  (cytosol)
   Genes: Cgl1397

55. AGPR
   pi_c + nadp_c + acg5sa_c <=> h_c + acg5p_c + nadph_c  (cytosol)
   Genes: Cgl1394

56. ACPPAT141
   h_c + pi_c + tdeACP_c => ACP_c + ttdceap_c  (cytosol)
   Genes: Cgl2255

57. AACPS4
   atp_c + ACP_c + hdcea_c => hdeACP_c + amp_c + ppi_c  (cytosol)
   Genes: Cgl2491 or Cgl2683 or Cgl2872

58. NTD7
   h2o_c + amp_c => pi_c + adn_c  (cytosol)
   Genes: Cgl0023 or Cgl0328 or Cgl2256

59. ADNK1
   atp_c + adn_c => h_c + adp_c + amp_c  (cytosol)
   Genes: Cgl0556

60. PRAGSr
   atp_c + gly_c + pram_c <=> h_c + adp_c + pi_c + gar_c  (cytosol)
   Genes: Cgl2600

61. PYRC
   atp_c + hco3_c + pyr_c <=> h_c + adp_c + pi_c + oaa_c  (cytosol)
   Genes: Cgl0689

62. PYK
   h_c + adp_c + pep_c => atp_c + pyr_c  (cytosol)
   Genes: Cgl2089 or Cgl2910

63. ARBabcpp
   atp_c + h2o_c + arab_L_e => h_c + adp_c + pi_c + arab_L_c  (cytosol)
   Genes: Cgl0288 and Cgl0407

64. UMPK
   atp_c + ump_c <=> adp_c + udp_c  (cytosol)
   Genes: Cgl2024

65. RBFK
   atp_c + ribflv_c <=> h_c + adp_c + fmn_c  (cytosol)
   Genes: Cgl1978

66. SUCOAS
   adp_c + pi_c + succoa_c <=> atp_c + succ_c + coa_c  (cytosol)
   Genes: Cgl2565 or Cgl2566

67. ALATRS
   atp_c + trnaala_c + ala_L_c => amp_c + alatrna_c + ppi_c  (cytosol)
   Genes: (Cgl1632 and cgtRNA_3529) or cgtRNA_3530 or cgtRNA_3532 or cgtRNA_3580

68. AMPtex
   amp_e <=> amp_c  (cytosol)

69. SEMETTL_c
   atp_c + trnamet_c + selmeth_c <=> amp_c + ppi_c + selmethtrna_c  (cytosol)
   Genes: Cgl0893

70. GALUi
   h_c + utp_c + g1p_c <=> ppi_c + udpg_c  (cytosol)
   Genes: Cgl0367 or Cgl0882

71. NNATr
   atp_c + h_c + nicrnt_c <=> ppi_c + dnad_c  (cytosol)
   Genes: Cgl2352

72. NADS1
   atp_c + nh4_c + dnad_c => h_c + nad_c + amp_c + ppi_c  (cytosol)
   Genes: Cgl2534

73. ACPPAT160
   h_c + pi_c + palmACP_c => ACP_c + hdcap_c  (cytosol)
   Genes: Cgl2255

74. AACPS5
   atp_c + ACP_c + ocdcea_c => octeACP_c + amp_c + ppi_c  (cytosol)
   Genes: Cgl2491 or Cgl2683 or Cgl2872

75. ACPPAT181
   h_c + pi_c + octeACP_c => ACP_c + ocdceap_c  (cytosol)
   Genes: Cgl2255

76. AACPS6
   atp_c + ACP_c + ocdca_c => ocdcaACP_c + amp_c + ppi_c  (cytosol)
   Genes: Cgl2491 or Cgl2683 or Cgl2872

77. ACPPAT180
   h_c + pi_c + ocdcaACP_c => ACP_c + ocdcap_c  (cytosol)
   Genes: Cgl2255

78. AACPS7
   atp_c + ACP_c + ddca_c => ddcaACP_c + amp_c + ppi_c  (cytosol)
   Genes: Cgl2491 or Cgl2683 or Cgl2872

79. AGPAT120
   ddcaACP_c + M_1ddecg3p_c => ACP_c + pa120_c  (cytosol)
   Genes: Cgl2184

80. AACPS8
   atp_c + ACP_c + dca_c => amp_c + ppi_c + dcaACP_c  (cytosol)
   Genes: Cgl2491 or Cgl2683 or Cgl2872

81. M_3OAS120
   h_c + malACP_c + dcaACP_c => co2_c + ACP_c + M_3oddecACP_c  (cytosol)

82. AACPS9
   atp_c + ACP_c + octa_c => amp_c + ppi_c + ocACP_c  (cytosol)
   Genes: Cgl2491 or Cgl2683 or Cgl2872

83. LIPOCT
   h_c + ocACP_c => ACP_c + octapb_c  (cytosol)
   Genes: Cgl2208

84. UAGAAT
   M_3hmrsACP_c + uacgam_c <=> ACP_c + u3aga_c  (cytosol)
   Genes: Cgl1392 or Cgl2254 or Cgl2755 or Cgl2858 or Cgl2892

85. ACOATA
   accoa_c + ACP_c <=> coa_c + acACP_c  (cytosol)
   Genes: Cgl0836 or Cgl2495 or Cgl1392 or Cgl2254 or Cgl2858 or Cgl2892 or Cgl2755

86. KAS14
   h_c + malACP_c + acACP_c => co2_c + ACP_c + actACP_c  (cytosol)
   Genes: Cgl2491 or Cgl2683 or Cgl2872

87. MCOATA
   malcoa_c + ACP_c <=> coa_c + malACP_c  (cytosol)
   Genes: Cgl1392 or Cgl2254 or Cgl2755 or Cgl2858 or Cgl2892

88. ACALD
   coa_c + nad_c + acald_c <=> accoa_c + h_c + nadh_c  (cytosol)
   Genes: Cgl0319

89. ACGS
   accoa_c + glu_L_c => h_c + coa_c + acglu_c  (cytosol)
   Genes: Cgl1395 or Cgl2740

90. ACGK
   atp_c + acglu_c => adp_c + acg5p_c  (cytosol)
   Genes: Cgl1396

91. DTMPK
   atp_c + dtmp_c <=> adp_c + dtdp_c  (cytosol)
   Genes: Cgl0753

92. URIDK2r
   atp_c + dump_c <=> adp_c + dudp_c  (cytosol)
   Genes: Cgl0753

93. CBMKr
   atp_c + co2_c + nh4_c <=> 2 h_c + adp_c + cbp_c  (cytosol)

94. NAMNPP
   atp_c + h2o_c + prpp_c + nac_c <=> adp_c + pi_c + ppi_c + nicrnt_c  (cytosol)
   Genes: Cgl2517

95. TDCM_FREE
   atp_c + tre_c + tmcm_c <=> adp_c + tdcm_c  (cytosol)

96. RNDR1b
   adp_c + grxrd_c => h2o_c + dadp_c + grxox_c  (cytosol)
   Genes: Cgl2530

97. GRXR
   2 gthrd_c + grxox_c => grxrd_c + gthox_c  (cytosol)

98. PAPSR2
   paps_c + grxrd_c => 2 h_c + pap_c + so3_c + grxox_c  (cytosol)
   Genes: Cgl2816

99. ACPPAT161
   h_c + pi_c + hdeACP_c => ACP_c + hdceap_c  (cytosol)
   Genes: Cgl2255

100. AGPAT160190
   M_1hdecg3p_c + mstrACP_c <=> ACP_c + pa160190_c  (cytosol)
   Genes: Cgl2184

101. AGPAT190
   mstrACP_c + M_1msg3p_c <=> ACP_c + pa190190_c  (cytosol)
   Genes: Cgl2184

102. DASYN190190
   h_c + ctp_c + pa190190_c <=> ppi_c + cdpc19c19g_c  (cytosol)
   Genes: Cgl2022

103. CDAPPA190
   h2o_c + cdpc19c19g_c => 2 h_c + cmp_c + pa190190_c  (cytosol)

104. APG
   glyc3p_c + cdpdag_c <=> cmp_c + apg_c  (cytosol)

105. CLPN
   apg_c => pi_c + glyc_c + clpn_c  (cytosol)

106. PPTHTH
   1.0585 apg_c + 0.03083 pa_c + 0.0065396 clpn_c + 0.039238 pit_c + 0.060725 pim_c => phosph_c  (cytosol)

107. CG_biomass_cgl_ATCC13032
   47.7 atp_c + 47.7 h2o_c + 0.098705 arabino_c + 0.01039 dna_c + 0.05195 rna_c + 0.098705 peptid_c + 0.10598 mycoli_c + 0.029092 phosph_c + 0.54028 protein_c + 0.002679 soluble_pool_c + 0.062224 ions_c => 47.7 h_c + 47.7 adp_c + 47.7 pi_c + biomass_c  (cytosol)

108. ATPS4rpp
   adp_c + pi_c + 4 h_e <=> atp_c + 3 h_c + h2o_c  (cytosol)
   Genes: Cgl1206 and Cgl1207 and Cgl1208 and Cgl1209 and Cgl1210 and Cgl1211 and Cgl1212 and Cgl1213

109. MALTabcpp
   atp_c + h2o_c + malt_e => h_c + adp_c + pi_c + malt_c  (cytosol)
   Genes: Cgl2460 and Cgl2461 and Cgl2463

110. PPKr
   atp_c + pi_c <=> adp_c + ppi_c  (cytosol)

111. BCCPE
   atp_c + hco3_c + bccp_e <=> h_c + adp_c + pi_c + btnco2_c  (cytosol)

112. M_3PEPTabcpp
   atp_c + h2o_c + LalaDgluMdap_e <=> h_c + adp_c + pi_c + LalaDgluMdap_c  (cytosol)

113. M_4PEPTabcpp
   atp_c + h2o_c + LalaDgluMdapDala_e <=> h_c + adp_c + pi_c + LalaDgluMdapDala_c  (cytosol)

114. APCPT
   atp_c + ptcys_c <=> h_c + adp_c + M_4ppcys_c  (cytosol)
   Genes: Cgl0995

115. PPCDC
   h_c + M_4ppcys_c => co2_c + pan4p_c  (cytosol)
   Genes: Cgl1604

116. DBTS
   atp_c + co2_c + dann_c => 3 h_c + adp_c + pi_c + dtbt_c  (cytosol)
   Genes: Cgl2605

117. DRBK
   atp_c + drib_c <=> h_c + adp_c + M_2dr5p_c  (cytosol)
   Genes: Cgl1366 or Cgl2325

118. DRPA
   M_2dr5p_c <=> acald_c + g3p_c  (cytosol)
   Genes: Cgl0383

119. ALCD2x
   nad_c + etoh_c <=> h_c + nadh_c + acald_c  (cytosol)
   Genes: Cgl0222 or Cgl2807

120. ALDD2x
   h2o_c + nad_c + acald_c => 2 h_c + nadh_c + ac_c  (cytosol)
   Genes: Cgl0546 or Cgl2668 or Cgl2796

121. ALCD19
   h_c + nadh_c + glyald_c <=> nad_c + glyc_c  (cytosol)
   Genes: Cgl0331 or Cgl1261 or Cgl2468

122. GLYK
   atp_c + glyc_c => h_c + adp_c + glyc3p_c  (cytosol)
   Genes: Cgl2890

123. MPML
   atp_c + h2o_c + ppp9_c + mg2_c <=> 3 h_c + adp_c + pi_c + mppp9_c  (cytosol)
   Genes: Cgl1057 or Cgl1997

124. NDPK10
   atp_c + didp_c <=> adp_c + ditp_c  (cytosol)
   Genes: Cgl2370

125. NDPK9
   atp_c + idp_c <=> adp_c + itp_c  (cytosol)
   Genes: Cgl2370

126. PPAKr
   adp_c + ppap_c <=> atp_c + ppa_c  (cytosol)
   Genes: Cgl2752

127. ARGSS
   atp_c + asp_L_c + citr_L_c => h_c + amp_c + ppi_c + argsuc_c  (cytosol)
   Genes: Cgl1400

128. ARGSL
   argsuc_c <=> fum_c + arg_L_c  (cytosol)
   Genes: Cgl1401

129. ARGTRS
   atp_c + arg_L_c + trnaarg_c => amp_c + ppi_c + argtrna_c  (cytosol)
   Genes: (Cgl1179 and cgtRNA_3536) or cgtRNA_3537 or cgtRNA_3549 or cgtRNA_3552 or cgtRNA_3575

130. PPA
   h2o_c + ppi_c => h_c + 2 pi_c  (cytosol)
   Genes: Cgl2700

131. OCBT
   orn_c + cbp_c <=> h_c + pi_c + citr_L_c  (cytosol)
   Genes: Cgl1398

132. SHK3Dr
   h_c + nadph_c + M_3dhsk_c <=> nadp_c + skm_c  (cytosol)
   Genes: Cgl0424 or Cgl1132 or Cgl1629

133. BETALDHy
   h2o_c + nadp_c + betald_c => 2 h_c + nadph_c + glyb_c  (cytosol)
   Genes: Cgl0546

134. TRPt2rpp
   h_e + trp_L_e <=> h_c + trp_L_c  (cytosol)
   Genes: Cgl1107

135. LEUt2rpp
   h_e + leu_L_e <=> h_c + leu_L_c  (cytosol)
   Genes: Cgl0258 or Cgl0259 or Cgl2310

136. GLYCDx
   h_c + nadh_c + dha_c => nad_c + glyc_c  (cytosol)
   Genes: Cgl2674

137. GLYCtpp
   glyc_c <=> glyc_e  (cytosol)

138. CLPNS120pp
   2 pg120_e <=> glyc_e + clpn120_e  (cytosol)

139. CLPNH120pp
   h2o_e + clpn120_e => h_e + pa120_e + pg120_e  (cytosol)

140. CA2t3pp
   h_e + ca2_c => h_c + ca2_e  (cytosol)
   Genes: Cgl1082

141. CAt6pp
   ca2_c + na1_e <=> ca2_e + na1_c  (cytosol)
   Genes: Cgl0264 or Cgl0265 or Cgl0266 or Cgl0267 or Cgl2731 or Cgl2729 or Cgl0269 or Cgl2732 or Cgl2730 or Cgl0268 or Cgl2733 or Cgl2734

142. CA2abcpp
   atp_c + h2o_c + ca2_e => h_c + adp_c + pi_c + ca2_c  (cytosol)

143. PPK2
   atp_c + ppi_c <=> adp_c + pppi_c  (cytosol)
   Genes: Cgl0917 or Cgl2714

144. THFGLUS
   atp_c + glu_L_c + thf_c <=> h_c + adp_c + pi_c + thfglu_c  (cytosol)
   Genes: Cgl2375

145. TMDPPK
   atp_c + thmpp_c <=> adp_c + thmtp_c  (cytosol)
   Genes: Cgl0556

146. DASYN120
   h_c + ctp_c + pa120_c => ppi_c + cdpdddecg_c  (cytosol)
   Genes: Cgl2022

147. PGSA120
   cdpdddecg_c + glyc3p_c => h_c + cmp_c + pgp120_c  (cytosol)
   Genes: Cgl1669 or Cgl1964

148. NTD4
   h2o_c + cmp_c => pi_c + cytd_c  (cytosol)
   Genes: Cgl0023 or Cgl0328 or Cgl2256

149. CYTDK2
   gtp_c + cytd_c => h_c + cmp_c + gdp_c  (cytosol)

150. PGSA160190
   glyc3p_c + cdpc16c19g_c <=> h_c + cmp_c + pgp160190_c  (cytosol)
   Genes: Cgl1669 or Cgl1964

151. PGSA190
   glyc3p_c + cdpc19c19g_c <=> h_c + cmp_c + pgp190_c  (cytosol)
   Genes: Cgl1669 or Cgl1964

152. DASYN140
   h_c + ctp_c + pa140_c => ppi_c + cdpdtdecg_c  (cytosol)
   Genes: Cgl2022

153. PGSA140
   cdpdtdecg_c + glyc3p_c => h_c + cmp_c + pgp140_c  (cytosol)
   Genes: Cgl1669 or Cgl1964

154. DASYN141
   h_c + ctp_c + pa141_c => ppi_c + cdpdtdec7eg_c  (cytosol)
   Genes: Cgl2022

155. PGSA141
   cdpdtdec7eg_c + glyc3p_c => h_c + cmp_c + pgp141_c  (cytosol)
   Genes: Cgl1669 or Cgl1964

156. DASYN160
   h_c + ctp_c + pa160_c => ppi_c + cdpdhdecg_c  (cytosol)
   Genes: Cgl2022

157. PGSA160
   cdpdhdecg_c + glyc3p_c => h_c + cmp_c + pgp160_c  (cytosol)
   Genes: Cgl1669 or Cgl1964

158. DASYN161
   h_c + ctp_c + pa161_c => ppi_c + cdpdhdec9eg_c  (cytosol)
   Genes: Cgl2022

159. PGSA161
   cdpdhdec9eg_c + glyc3p_c => h_c + cmp_c + pgp161_c  (cytosol)
   Genes: Cgl1669 or Cgl1964

160. DASYN180
   h_c + ctp_c + pa180_c => ppi_c + cdpdodecg_c  (cytosol)
   Genes: Cgl2022

161. PGSA180
   cdpdodecg_c + glyc3p_c => h_c + cmp_c + pgp180_c  (cytosol)
   Genes: Cgl1669 or Cgl1964

162. DASYN181
   h_c + ctp_c + pa181_c => ppi_c + cdpdodec11eg_c  (cytosol)
   Genes: Cgl2022

163. PGSA181
   cdpdodec11eg_c + glyc3p_c => h_c + cmp_c + pgp181_c  (cytosol)
   Genes: Cgl1669 or Cgl1964

164. PTPATi
   atp_c + h_c + pan4p_c => ppi_c + dpcoa_c  (cytosol)
   Genes: Cgl1329

165. DPCOAK
   atp_c + dpcoa_c => h_c + adp_c + coa_c  (cytosol)
   Genes: Cgl1361

166. SERAT
   accoa_c + ser_L_c <=> coa_c + acser_c  (cytosol)
   Genes: Cgl2563

167. CYSS
   acser_c + h2s_c => h_c + ac_c + cys_L_c  (cytosol)
   Genes: Cgl2562

168. CYSTRS
   atp_c + cys_L_c + trnacys_c => amp_c + ppi_c + cystrna_c  (cytosol)
   Genes: Cgl2641 or (Cgl0368 and cgtRNA_3564)

169. ORPT
   ppi_c + orot5p_c <=> prpp_c + orot_c  (cytosol)
   Genes: Cgl2773

170. DHORD3
   dhor_S_c + mqn6_c <=> orot_c + mql6_c  (cytosol)
   Genes: Cgl1518

171. FRD5
   fum_c + mql6_c => succ_c + mqn6_c  (cytosol)

172. LDH_D1
   lac_D_c + mqn6_c <=> pyr_c + mql6_c  (cytosol)
   Genes: Cgl0901

173. DHDPS
   pyr_c + aspsa_c => h_c + 2 h2o_c + M_23dhdp_c  (cytosol)
   Genes: Cgl1971 or Cgl2646

174. DHDPRy
   h_c + nadph_c + M_23dhdp_c => nadp_c + thdp_c  (cytosol)
   Genes: Cgl1973

175. M_3OAR100
   h_c + nadph_c + M_3odecACP_c <=> nadp_c + M_3hdecACP_c  (cytosol)

176. M_3HAD100
   M_3hdecACP_c => h2o_c + tdec2eACP_c  (cytosol)

177. APH140
   h2o_c + ttdcap_c => 2 h_c + pi_c + ttdca_c  (cytosol)
   Genes: Cgl2066

178. ACBIPGT
   h_c + adocbip_c + gtp_c => ppi_c + agdpcbi_c  (cytosol)
   Genes: Cgl2199

179. ADOCBLS
   rdmbzi_c + agdpcbi_c => h_c + gmp_c + adocbl_c  (cytosol)
   Genes: Cgl2201

180. CBLAT
   atp_c + h_c + cbl1_c <=> adocbl_c + pppi_c  (cytosol)
   Genes: Cgl2559

181. PPA2
   h2o_c + pppi_c => h_c + pi_c + ppi_c  (cytosol)
   Genes: Cgl2700

182. CYTBD2pp
   2 h_c + 0.5 o2_c + mql8_c => h2o_c + 2 h_e + mqn8_c  (cytosol)
   Genes: Cgl2194 and Cgl2523 and Cgl2195 and Cgl2192

183. CYSTL
   h2o_c + cyst_L_c => pyr_c + hcys_L_c + nh4_c  (cytosol)
   Genes: Cgl2309

184. METS
   hcys_L_c + M_5mthf_c => h_c + met_L_c + thf_c  (cytosol)
   Genes: Cgl1507 or Cgl1139 or Cgl2129

185. CYTBDpp
   2 h_c + 0.5 o2_c + q8h2_c => h2o_c + 2 h_e + q8_c  (cytosol)
   Genes: Cgl2194 and Cgl2523 and Cgl2195 and Cgl2192

186. AGM4PApp
   h2o_c + anhgm4p_c => anhgm_c + LalaDgluMdapDala_c  (cytosol)
   Genes: Cgl0686

187. AGMt2pp
   h_e + anhgm_e <=> h_c + anhgm_c  (cytosol)

188. CYTBO3_4pp
   4 h_c + 0.5 o2_c + q8h2_c => h2o_c + 4 h_e + q8_c  (cytosol)
   Genes: Cgl2194 and Cgl2523 and Cgl2195 and Cgl2192

189. ASNN
   h2o_c + asn_L_c => nh4_c + asp_L_c  (cytosol)
   Genes: Cgl2143

190. ASPT
   asp_L_c => nh4_c + fum_c  (cytosol)
   Genes: Cgl1503

191. FUM
   h2o_c + fum_c <=> mal_L_c  (cytosol)
   Genes: Cgl1010

192. MDH
   mal_L_c + nad_c <=> h_c + nadh_c + oaa_c  (cytosol)
   Genes: Cgl2380

193. HCO3E
   h2o_c + co2_c <=> hco3_c + h_c  (cytosol)
   Genes: Cgl2670

194. SULRi
   5 h_c + 3 nadph_c + so3_c => 3 h2o_c + 3 nadp_c + h2s_c  (cytosol)
   Genes: Cgl2817 and Cgl2818

195. DDPA
   h2o_c + pep_c + e4p_c => pi_c + M_2dda7p_c  (cytosol)
   Genes: Cgl0990 or Cgl2178

196. DHQS
   M_2dda7p_c => pi_c + M_3dhq_c  (cytosol)
   Genes: Cgl1621

197. DHQTi
   M_3dhq_c => h2o_c + M_3dhsk_c  (cytosol)
   Genes: Cgl0423

198. DHSKDH
   M_3dhsk_c <=> h2o_c + M_34dhbz_c  (cytosol)
   Genes: Cgl0422

199. M_4HBHYOX
   h_c + nadph_c + o2_c + M_4hbz_c <=> h2o_c + nadp_c + M_34dhbz_c  (cytosol)

200. PCADYOX
   o2_c + M_34dhbz_c => 2 h_c + CCbuttc_c  (cytosol)
   Genes: Cgl2397 or Cgl2398

201. MUCCY_kt
   h_c + CCbuttc_c => M_4cml_c  (cytosol)
   Genes: Cgl2046 or Cgl2396

202. M_4CMLCL_kt
   h_c + M_4cml_c <=> co2_c + M_5odhf2a_c  (cytosol)

203. MUCLI
   mucl_c <=> M_5odhf2a_c  (cytosol)
   Genes: Cgl2400

204. OXOAEL
   h2o_c + M_5odhf2a_c => h_c + M_3oxoadp_c  (cytosol)
   Genes: Cgl2393

205. M_3OADPCOAT
   succoa_c + M_3oxoadp_c => succ_c + oxadpcoa_c  (cytosol)

206. M_3OXCOAT
   coa_c + oxadpcoa_c => accoa_c + succoa_c  (cytosol)

207. G1PACT
   accoa_c + gam1p_c => h_c + coa_c + acgam1p_c  (cytosol)
   Genes: Cgl0943

208. UAGDP
   h_c + utp_c + acgam1p_c => ppi_c + uacgam_c  (cytosol)
   Genes: Cgl0943

209. G1PTT
   h_c + g1p_c + dttp_c <=> ppi_c + dtdpglu_c  (cytosol)
   Genes: Cgl0332

210. TDPGDH
   dtdpglu_c => h2o_c + dtdp4d6dg_c  (cytosol)
   Genes: Cgl0334 or Cgl0323 or Cgl0347

211. TDPDRE
   dtdp4d6dg_c => dtdp4d6dm_c  (cytosol)
   Genes: Cgl0333

212. TDPDRR
   h_c + nadph_c + dtdp4d6dm_c <=> nadp_c + dtdprmn_c  (cytosol)
   Genes: Cgl0333

213. UDCPRT
   dtdprmn_c + udcpg_c => h_c + dtdp_c + udcpgr_c  (cytosol)

214. DCTPD
   h_c + h2o_c + dctp_c => nh4_c + dutp_c  (cytosol)
   Genes: Cgl2848 or Cgl0228

215. DUTPDP
   h2o_c + dutp_c => h_c + ppi_c + dump_c  (cytosol)
   Genes: Cgl1905

216. TMDS
   dump_c + mlthf_c => dhf_c + dtmp_c  (cytosol)
   Genes: Cgl0844

217. DHFR
   h_c + nadph_c + dhf_c <=> nadp_c + thf_c  (cytosol)
   Genes: Cgl0843

218. M_3OAR120
   h_c + nadph_c + M_3oddecACP_c <=> nadp_c + M_3hddecACP_c  (cytosol)

219. M_3HAD120
   M_3hddecACP_c => h2o_c + tddec2eACP_c  (cytosol)

220. BETALDHx
   h2o_c + nad_c + betald_c => 2 h_c + nadh_c + glyb_c  (cytosol)
   Genes: Cgl0546

221. DAPDH
   2 h_c + nh4_c + nadph_c + thdp_c => nadp_c + M_26dap_M_c  (cytosol)
   Genes: Cgl2617

222. DAPE
   M_26dap_LL_c <=> M_26dap_M_c  (cytosol)
   Genes: Cgl1943

223. DAPDC
   h_c + M_26dap_M_c => co2_c + lys_L_c  (cytosol)
   Genes: Cgl1180 or Cgl2135

224. PPNDH
   h_c + pphn_c <=> h2o_c + co2_c + phpyr_c  (cytosol)
   Genes: Cgl2899

225. PPC
   h2o_c + co2_c + pep_c => h_c + pi_c + oaa_c  (cytosol)
   Genes: Cgl1585

226. DXPRIi
   h_c + nadph_c + dxyl5p_c => nadp_c + M_2me4p_c  (cytosol)
   Genes: Cgl2016

227. MEPCT
   h_c + ctp_c + M_2me4p_c => ppi_c + M_4c2me_c  (cytosol)
   Genes: Cgl2660

228. CDPMEK
   atp_c + M_4c2me_c => h_c + adp_c + M_2p4c2me_c  (cytosol)
   Genes: Cgl0911

229. MECDPS
   M_2p4c2me_c => cmp_c + M_2mecdp_c  (cytosol)
   Genes: Cgl2659

230. MECDPDH2
   nadh_c + M_2mecdp_c => h2o_c + nad_c + h2mb4p_c  (cytosol)
   Genes: Cgl2014

231. DMPPS
   h_c + nadh_c + h2mb4p_c => h2o_c + nad_c + dmpp_c  (cytosol)
   Genes: Cgl1026

232. DMATT
   ipdp_c + dmpp_c => ppi_c + grdp_c  (cytosol)
   Genes: Cgl0626 or Cgl2172

233. GRTT
   ipdp_c + grdp_c => ppi_c + frdp_c  (cytosol)
   Genes: Cgl0626 or Cgl2172 or Cgl2528

234. UDCPDPS
   8 ipdp_c + frdp_c => 8 ppi_c + udcpdp_c  (cytosol)
   Genes: Cgl2283

235. MAN1PG
   gtp_c + man1p_c <=> ppi_c + gdpmann_c  (cytosol)
   Genes: Cgl0742

236. GDPMNP
   h2o_c + gdpmann_c => 2 h_c + gmp_c + man1p_c  (cytosol)

237. NTD9
   h2o_c + gmp_c => pi_c + gsn_c  (cytosol)
   Genes: Cgl0023 or Cgl0328 or Cgl2256

238. GSNHYDRO
   h2o_c + gsn_c => gua_c + rib_D_c  (cytosol)
   Genes: Cgl2835 or Cgl1143 or Cgl1144

239. GUAPRT
   prpp_c + gua_c => ppi_c + gmp_c  (cytosol)
   Genes: Cgl2697

240. GMPtex
   gmp_e <=> gmp_c  (cytosol)

241. GMPR
   2 h_c + nadph_c + gmp_c => nh4_c + nadp_c + imp_c  (cytosol)
   Genes: Cgl2679

242. IMPD
   h2o_c + nad_c + imp_c => h_c + nadh_c + xmp_c  (cytosol)
   Genes: Cgl0603 or Cgl0604 or Cgl2679

243. DXPS
   h_c + pyr_c + g3p_c => co2_c + dxyl5p_c  (cytosol)
   Genes: Cgl1902

244. PPND
   nad_c + pphn_c <=> nadh_c + co2_c + M_34hpp_c  (cytosol)
   Genes: Cgl0226

245. TYRTA
   glu_L_c + M_34hpp_c <=> akg_c + tyr_L_c  (cytosol)
   Genes: Cgl0218 or Cgl2101

246. ASPTA
   asp_L_c + akg_c <=> glu_L_c + oaa_c  (cytosol)
   Genes: Cgl0240

247. GLUNATF
   acorn_c + glu_L_c <=> acglu_c + orn_c  (cytosol)
   Genes: Cgl1395

248. ARGORNt7pp
   orn_c + arg_L_e <=> arg_L_c + orn_e  (cytosol)
   Genes: Cgl0968

249. ARGt3pp
   arg_L_c + h_e => h_c + arg_L_e  (cytosol)

250. ARGabcpp
   atp_c + h2o_c + arg_L_e => h_c + adp_c + pi_c + arg_L_c  (cytosol)

251. PROTEIN
   40.0656 atp_c + 30.7601 h2o_c + 1.3527 ala_L_c + 0.39281 asn_L_c + 0.39281 asp_L_c + 1.1139 glu_L_c + 0.38519 arg_L_c + 0.055899 trp_L_c + 0.15347 met_L_c + 0.71347 leu_L_c + 0.69314 gln_L_c + 0.498 ser_L_c + 0.089437 cys_L_c + 0.71651 gly_c + 0.13619 his_L_c + 0.38316 ile_L_c + 0.55492 val_L_c + 0.37909 lys_L_c + 0.32319 pro_L_c + 0.26018 phe_L_c + 0.15753 tyr_L_c + 0.5539 thr_L_c => 40.0656 h_c + 40.0656 adp_c + 40.0656 pi_c + protein_c  (cytosol)

252. M_3OAR140
   h_c + nadph_c + M_3omrsACP_c <=> nadp_c + M_3hmrsACP_c  (cytosol)

253. M_3HAD140
   M_3hmrsACP_c => h2o_c + tmrs2eACP_c  (cytosol)

254. GLYBabcpp
   atp_c + h2o_c + glyb_e => h_c + adp_c + pi_c + glyb_c  (cytosol)
   Genes: Cgl0892 or Cgl2312

255. M_3OAR160
   h_c + nadph_c + M_3opalmACP_c <=> nadp_c + M_3hpalmACP_c  (cytosol)

256. M_3HAD160
   M_3hpalmACP_c => h2o_c + tpalm2eACP_c  (cytosol)

257. CBPS
   2 atp_c + hco3_c + h2o_c + gln_L_c => 2 h_c + 2 adp_c + pi_c + glu_L_c + cbp_c  (cytosol)
   Genes: Cgl1609 or Cgl1610

258. ASPCT
   asp_L_c + cbp_c => h_c + pi_c + cbasp_c  (cytosol)
   Genes: Cgl1612

259. DHORTS
   h2o_c + dhor_S_c <=> h_c + cbasp_c  (cytosol)
   Genes: Cgl1518

260. M_3OAR180
   h_c + nadph_c + M_3ooctdACP_c <=> nadp_c + M_3hoctaACP_c  (cytosol)

261. M_3HAD180
   M_3hoctaACP_c => h2o_c + toctd2eACP_c  (cytosol)

262. GTPDPDP
   h2o_c + gdptp_c => h_c + pi_c + ppgpp_c  (cytosol)
   Genes: Cgl0408 or Cgl0977 or Cgl0373

263. M_3OAR40
   h_c + nadph_c + actACP_c <=> nadp_c + M_3haACP_c  (cytosol)

264. M_3HAD40
   M_3haACP_c => h2o_c + but2eACP_c  (cytosol)

265. EAR40x
   h_c + nadh_c + but2eACP_c => nad_c + butACP_c  (cytosol)
   Genes: Cgl0719

266. M_3OAS60
   h_c + malACP_c + butACP_c => co2_c + ACP_c + M_3ohexACP_c  (cytosol)

267. M_3OAR60
   h_c + nadph_c + M_3ohexACP_c <=> nadp_c + M_3hhexACP_c  (cytosol)

268. M_3HAD60
   M_3hhexACP_c => h2o_c + thex2eACP_c  (cytosol)

269. RZ5PP
   h2o_c + M_5prdmbz_c => pi_c + rdmbzi_c  (cytosol)
   Genes: Cgl2236 or Cgl0644

270. PSCVT
   pep_c + skm5p_c <=> pi_c + M_3psme_c  (cytosol)
   Genes: Cgl0764

271. CHORS
   M_3psme_c => pi_c + chor_c  (cytosol)
   Genes: Cgl1623

272. CHORM
   chor_c <=> pphn_c  (cytosol)
   Genes: Cgl0853

273. ICHORS
   chor_c <=> ichor_c  (cytosol)
   Genes: Cgl1292

274. SEPHCHCS
   h_c + akg_c + ichor_c => co2_c + M_2sephchc_c  (cytosol)
   Genes: Cgl0467

275. BTNC
   atp_c + h2o_c + co2_c + bccp_C => 2 h_c + adp_c + pi_c + cbccp_C  (cytosol)

276. M_3OAR80
   h_c + nadph_c + M_3ooctACP_c <=> nadp_c + M_3hoctACP_c  (cytosol)

277. M_3HAD80
   M_3hoctACP_c => h2o_c + toct2eACP_c  (cytosol)

278. CRTNIH
   h2o_c + crtn_c => nmeth_c + nh3_c  (cytosol)
   Genes: Cgl0076

279. GTHRDabc2pp
   atp_c + h2o_c + gthrd_c => h_c + adp_c + pi_c + gthrd_e  (cytosol)
   Genes: (Cgl1993 and Cgl2320 and Cgl2321 and Cgl2322) or (Cgl1147 and Cgl1148)

280. GTHRDabcpp
   atp_c + h2o_c + gthrd_e => h_c + adp_c + pi_c + gthrd_c  (cytosol)

281. GTHRDHpp
   h2o_c + gthrd_c => glu_L_c + cgly_c  (cytosol)
   Genes: Cgl0954

282. AMPTASECG
   h2o_c + cgly_c => cys_L_c + gly_c  (cytosol)
   Genes: Cgl2426 or Cgl2205

283. PPNCL2
   ctp_c + M_4ppan_c + cys_L_c => h_c + ppi_c + cmp_c + M_4ppcys_c  (cytosol)
   Genes: Cgl1604

284. M_3OAR121
   h_c + nadph_c + M_3ocddec5eACP_c => nadp_c + M_3hcddec5eACP_c  (cytosol)

285. M_3HAD121
   M_3hcddec5eACP_c => h2o_c + t3c5ddeceACP_c  (cytosol)

286. SFRD
   3 h2o_c + h2s_c + fdxox_c => 6 h_c + so3_c + 6 fdxrd_c  (cytosol)
   Genes: Cgl2817

287. HOXGfx
   8 h_c + 3 o2_c + 6 fdxrd_c + pheme_c <=> 3 h2o_c + 6 fdxox_c + fe2_c + biliverd_c + co_c  (cytosol)
   Genes: Cgl2227

288. FEROpp
   4 h_c + o2_c + 4 fe2_c => 2 h2o_c + 4 fe3_c  (cytosol)
   Genes: Cgl2967 or Cgl2526

289. FE3tex
   fe3_e <=> fe3_c  (cytosol)

290. IONS
   0.54282 ca2_c + 0.70023 fe2_c + 0.81422 fe3_c + 20.3556 k_c + 0.90469 mg2_c + 0.072104 mn2_c + 0.073913 cu2_c + 0.45235 so4_c + 0.002624 cobalt2_c + 0.035554 zn2_c + 0.033655 ni2_c + 0.54282 cl_c => ions_c  (cytosol)

291. BPNT
   h2o_c + pap_c => pi_c + amp_c  (cytosol)
   Genes: Cgl0845 or Cgl1983

292. GAPD
   pi_c + nad_c + g3p_c <=> h_c + nadh_c + M_13dpg_c  (cytosol)
   Genes: Cgl0937 or Cgl1588

293. M_3OAR141
   h_c + nadph_c + M_3ocmrs7eACP_c => nadp_c + M_3hcmrs7eACP_c  (cytosol)

294. M_3HAD141
   M_3hcmrs7eACP_c => h2o_c + t3c7mrseACP_c  (cytosol)

295. MDDCP3pp
   h2o_c + murein5p5p_c => ala_D_c + murein5p4p_c  (cytosol)
   Genes: Cgl0680 and Cgl2699

296. ALAR
   ala_L_c <=> ala_D_c  (cytosol)
   Genes: Cgl0588

297. DAAD
   h2o_c + ala_D_c + fad_c => pyr_c + nh4_c + fadh2_c  (cytosol)
   Genes: Cgl3012

298. ACOAD1f
   fad_c + btcoa_c <=> fadh2_c + b2coa_c  (cytosol)
   Genes: Cgl0288

299. ACOAD1
   h_c + nadh_c + b2coa_c => nad_c + btcoa_c  (cytosol)
   Genes: Cgl0288

300. ACACT2r
   accoa_c + btcoa_c <=> coa_c + M_3ohcoa_c  (cytosol)

301. FACOAL100t2pp
   atp_c + coa_c + h_e + dca_e => h_c + amp_c + ppi_c + dcacoa_c  (cytosol)
   Genes: Cgl0284 or (Cgl0400 and Cgl2296)

302. ACOAD4f
   fad_c + dcacoa_c <=> fadh2_c + dc2coa_c  (cytosol)
   Genes: Cgl0288

303. ACOAD2f
   fad_c + hxcoa_c <=> fadh2_c + hx2coa_c  (cytosol)
   Genes: Cgl0288

304. ACOAD3f
   fad_c + occoa_c <=> fadh2_c + oc2coa_c  (cytosol)
   Genes: Cgl0288

305. ACOAD5f
   fad_c + ddcacoa_c <=> fadh2_c + dd2coa_c  (cytosol)
   Genes: Cgl0288

306. ACOAD6f
   fad_c + tdcoa_c <=> fadh2_c + td2coa_c  (cytosol)
   Genes: Cgl0288

307. ACOAD7f
   fad_c + pmtcoa_c <=> fadh2_c + hdd2coa_c  (cytosol)
   Genes: Cgl0288

308. ACOAD8f
   fad_c + stcoa_c <=> fadh2_c + od2coa_c  (cytosol)
   Genes: Cgl0288

309. FADMQOR
   mqn8_c + fadh2_c => mql8_c + fad_c  (cytosol)

310. PROD2
   fad_c + pro_L_c => h_c + fadh2_c + M_1pyr5c_c  (cytosol)
   Genes: Cgl0099

311. P5CR
   2 h_c + nadph_c + M_1pyr5c_c => nadp_c + pro_L_c  (cytosol)
   Genes: Cgl0410

312. MTHFD
   nadp_c + mlthf_c <=> nadph_c + methf_c  (cytosol)
   Genes: Cgl0648

313. MTHFC
   h2o_c + methf_c <=> h_c + M_10fthf_c  (cytosol)
   Genes: Cgl0648

314. FMETTRS
   M_10fthf_c + mettrna_c => h_c + fmettrna_c + thf_c  (cytosol)
   Genes: Cgl1600 or Cgl0893

315. M_3OAR161
   h_c + nadph_c + M_3ocpalm9eACP_c => nadp_c + M_3hcpalm9eACP_c  (cytosol)

316. M_3HAD161
   M_3hcpalm9eACP_c => h2o_c + t3c9palmeACP_c  (cytosol)

317. MDDCP4pp
   h2o_c + murein5p4p_c => ala_D_c + murein4p4p_c  (cytosol)
   Genes: Cgl0680 and Cgl2699

318. ALATA_D2
   ala_D_c + pydx5p_c => pyr_c + pyam5p_c  (cytosol)
   Genes: Cgl0996

319. HYPOE
   h2o_c + pyam5p_c => pi_c + pydam_c  (cytosol)

320. GLCP
   pi_c + glycogen_c => g1p_c  (cytosol)
   Genes: Cgl1308 or Cgl2087

321. GLGC
   atp_c + h_c + g1p_c => ppi_c + adpglc_c  (cytosol)
   Genes: Cgl1118

322. GLCS1
   adpglc_c => h_c + adp_c + glycogen_c  (cytosol)
   Genes: Cgl1117

323. GLBRAN2
   glycogen_c => bglycogen_c  (cytosol)
   Genes: Cgl1224

324. GLCP2
   pi_c + bglycogen_c => g1p_c  (cytosol)
   Genes: Cgl1308 or Cgl2087

325. PGMT
   g1p_c <=> g6p_c  (cytosol)
   Genes: Cgl2541

326. TRE6PS
   udpg_c + g6p_c => h_c + udp_c + tre6p_c  (cytosol)
   Genes: Cgl2624

327. M_3OAR181
   h_c + nadph_c + M_3ocvac11eACP_c => nadp_c + M_3hcvac11eACP_c  (cytosol)

328. M_3HAD181
   M_3hcvac11eACP_c => h2o_c + t3c11vaceACP_c  (cytosol)

329. MDDCP5pp
   h2o_c + murein5p3p_c => ala_D_c + murein4p3p_c  (cytosol)
   Genes: Cgl0680 and Cgl2699

330. DALAtex
   ala_D_e <=> ala_D_c  (cytosol)

331. THDPS
   h2o_c + thdp_c + succoa_c => coa_c + sl2a6o_c  (cytosol)
   Genes: Cgl1106 or Cgl1108

332. FACOAL120t2pp
   atp_c + coa_c + h_e + ddca_e => h_c + amp_c + ppi_c + ddcacoa_c  (cytosol)
   Genes: Cgl0284 or (Cgl0400 and Cgl2296)

333. FACOAE120
   h2o_c + ddcacoa_c => h_c + coa_c + ddca_c  (cytosol)

334. FACOAL140t2pp
   atp_c + coa_c + h_e + ttdca_e => h_c + amp_c + ppi_c + tdcoa_c  (cytosol)
   Genes: Cgl0284 or (Cgl0400 and Cgl2296)

335. GLUDy
   h_c + nh4_c + nadph_c + akg_c <=> h2o_c + nadp_c + glu_L_c  (cytosol)
   Genes: Cgl2079

336. SDPTA
   akg_c + sl26da_c <=> glu_L_c + sl2a6o_c  (cytosol)
   Genes: Cgl0814 or Cgl1397

337. DHFS
   atp_c + glu_L_c + dhpt_c => h_c + adp_c + pi_c + dhf_c  (cytosol)
   Genes: Cgl2375

338. FOLR2
   h_c + nadph_c + fol_c <=> nadp_c + dhf_c  (cytosol)
   Genes: Cgl0843

339. SSALy
   h2o_c + nadp_c + sucsal_c => 2 h_c + succ_c + nadph_c  (cytosol)
   Genes: Cgl0051 or Cgl0480 or Cgl2713

340. GLUSy
   h_c + nadph_c + akg_c + gln_L_c => nadp_c + 2 glu_L_c  (cytosol)
   Genes: Cgl0184 and Cgl0185

341. GLNS
   atp_c + nh4_c + glu_L_c => h_c + adp_c + pi_c + gln_L_c  (cytosol)
   Genes: Cgl2214 or Cgl2229

342. ADCS
   chor_c + gln_L_c => glu_L_c + M_4adcho_c  (cytosol)
   Genes: Cgl0997

343. ADCL
   M_4adcho_c => h_c + pyr_c + M_4abz_c  (cytosol)
   Genes: Cgl2580

344. DHPS2
   M_6hmhptpp_c + M_4abz_c => ppi_c + dhpt_c  (cytosol)
   Genes: Cgl1111 or Cgl2694

345. CDPDAG
   ctp_c + pa_c <=> ppi_c + cdpdag_c  (cytosol)

346. PIT
   cdpdag_c => pit_c  (cytosol)

347. PIM
   pit_c => pim_c  (cytosol)

348. ADPT2
   ppi_c + aicar_c <=> prpp_c + M_5a4icam_c  (cytosol)
   Genes: Cgl1654

349. ATPPRT
   atp_c + prpp_c => ppi_c + prbatp_c  (cytosol)
   Genes: Cgl1504

350. CPMPS_1
   h2o_c + M_38ch2gtp_c <=> ppi_c + cpmp_c  (cytosol)
   Genes: Cgl0211

351. MPTS
   cpmp_c + cu2_c + 2 moadcosh_c => 5 h_c + 2 moadcoo_c + mpt_c  (cytosol)
   Genes: Cgl0209

352. FRUURt2rpp
   h_e + fruur_e <=> h_c + fruur_c  (cytosol)
   Genes: Cgl2908

353. GUI1
   glcur_c <=> fruur_c  (cytosol)
   Genes: Cgl2484

354. MANAO
   nad_c + mana_c <=> h_c + nadh_c + fruur_c  (cytosol)

355. GTHOr
   h_c + nadph_c + gthox_c <=> nadp_c + 2 gthrd_c  (cytosol)
   Genes: Cgl2003

356. LGTHL
   gthrd_c + mthgxl_c => lgt_S_c  (cytosol)
   Genes: Cgl0940

357. GLYOX
   h2o_c + lgt_S_c => h_c + gthrd_c + lac_D_c  (cytosol)
   Genes: Cgl0052 or Cgl1310 or Cgl1648

358. GTHRDtex
   gthrd_e <=> gthrd_c  (cytosol)

359. GTHPi
   2 gthrd_c + h2o2_c => 2 h2o_c + gthox_c  (cytosol)

360. SCYSSL_1
   2 gthrd_c + scys_L_c <=> h_c + so3_c + cys_L_c + gthox_c  (cytosol)

361. SHSL1
   cys_L_c + suchms_c => h_c + succ_c + cyst_L_c  (cytosol)
   Genes: Cgl2446 or Cgl2786

362. CYSTGL
   h2o_c + cyst_L_c => nh4_c + cys_L_c + M_2obut_c  (cytosol)

363. ACHBS
   h_c + pyr_c + M_2obut_c => co2_c + M_2ahbut_c  (cytosol)
   Genes: Cgl1271 and Cgl1272

364. KARA2
   h_c + nadph_c + M_2ahbut_c <=> nadp_c + M_23dhmp_c  (cytosol)
   Genes: Cgl1273

365. DHAD2
   M_23dhmp_c => h2o_c + M_3mop_c  (cytosol)
   Genes: Cgl1268

366. ILETA
   glu_L_c + M_3mop_c <=> akg_c + ile_L_c  (cytosol)
   Genes: Cgl2204

367. ABTA
   akg_c + M_4abut_c => glu_L_c + sucsal_c  (cytosol)
   Genes: Cgl0479

368. GLUTRS
   atp_c + glu_L_c + trnaglu_c => amp_c + ppi_c + glutrna_c  (cytosol)
   Genes: Cgl0236 and Cgl1293 and (cgtRNA_3554 or cgtRNA_3556 or cgtRNA_3557 or cgtRNA_3584)

369. GLUTRR
   h_c + nadph_c + glutrna_c => nadp_c + trnaglu_c + glu1sa_c  (cytosol)
   Genes: Cgl0417

370. G1SAT
   glu1sa_c <=> M_5aop_c  (cytosol)
   Genes: Cgl0437

371. PPBNGS
   2 M_5aop_c => h_c + 2 h2o_c + ppbng_c  (cytosol)
   Genes: Cgl0431

372. SDPDS
   h2o_c + sl26da_c => succ_c + M_26dap_LL_c  (cytosol)
   Genes: Cgl1109

373. MCITL2
   micit_c <=> succ_c + pyr_c  (cytosol)
   Genes: Cgl0658 or Cgl0695

374. ACLS
   h_c + 2 pyr_c => co2_c + alac_S_c  (cytosol)
   Genes: Cgl1271 and Cgl1272

375. KARA1
   nadp_c + M_23dhmb_c <=> h_c + nadph_c + alac_S_c  (cytosol)
   Genes: Cgl1273

376. ALOX
   h_c + 0.5 o2_c + alac_S_c <=> h2o_c + co2_c + diact_c  (cytosol)

377. CO2tpp
   co2_c => co2_e  (cytosol)

378. OSUCCL
   h_c + osuc_c <=> co2_c + akg_c  (cytosol)
   Genes: Cgl0664

379. VALTA
   glu_L_c + M_3mob_c <=> akg_c + val_L_c  (cytosol)
   Genes: Cgl2204

380. LEUTAi
   glu_L_c + M_4mop_c <=> akg_c + leu_L_c  (cytosol)
   Genes: Cgl2204

381. PHETA1
   glu_L_c + phpyr_c <=> akg_c + phe_L_c  (cytosol)
   Genes: Cgl0218 or Cgl2101

382. OHPBAT
   glu_L_c + ohpb_c <=> akg_c + phthr_c  (cytosol)
   Genes: Cgl0828

383. ALATA_L
   pyr_c + glu_L_c <=> ala_L_c + akg_c  (cytosol)
   Genes: Cgl2844

384. TRATF
   akg_c + tau_c <=> glu_L_c + M_2saa_c  (cytosol)
   Genes: Cgl2441 or Cgl0202

385. GLUR
   glu_D_c <=> glu_L_c  (cytosol)
   Genes: Cgl2509

386. HSTPT
   glu_L_c + imacp_c => akg_c + hisp_c  (cytosol)
   Genes: Cgl0218 or Cgl2101

387. AKGt2rpp
   h_e + akg_e <=> h_c + akg_c  (cytosol)

388. AKGDam1
   h_c + akg_c + thmpp_c => co2_c + M_3c1hethmpp_c  (cytosol)
   Genes: Cgl1129 and Cgl0366 and Cgl2207 and Cgl2248

389. AKGDam2
   M_3c1hethmpp_c + lpam_c => thmpp_c + sdhlam_c  (cytosol)
   Genes: Cgl1129 and Cgl0366 and Cgl2207 and Cgl2248

390. AKGDb
   coa_c + sdhlam_c <=> succoa_c + dhlam_c  (cytosol)
   Genes: Cgl1129 and Cgl0366 and Cgl2207 and Cgl2248

391. PDHbr
   coa_c + adhlam_c <=> accoa_c + dhlam_c  (cytosol)
   Genes: Cgl2207

392. IPPS
   accoa_c + h2o_c + M_3mob_c => h_c + coa_c + M_3c3hmp_c  (cytosol)
   Genes: Cgl0248

393. IPPMIb
   h2o_c + M_2ippm_c <=> M_3c3hmp_c  (cytosol)
   Genes: Cgl1315 or Cgl1316

394. FACOAL141t2pp
   atp_c + coa_c + h_e + ttdcea_e => h_c + amp_c + ppi_c + tdecoa_c  (cytosol)
   Genes: Cgl0284 or (Cgl0400 and Cgl2296)

395. G3PD2
   nadp_c + glyc3p_c <=> h_c + nadph_c + dhap_c  (cytosol)
   Genes: Cgl1320

396. FBA
   fdp_c <=> dhap_c + g3p_c  (cytosol)
   Genes: Cgl2770

397. QULNS
   dhap_c + iasp_c => pi_c + 2 h2o_c + quln_c  (cytosol)
   Genes: Cgl1069

398. PGL
   h2o_c + M_6pgl_c => h_c + M_6pgc_c  (cytosol)
   Genes: Cgl1578

399. GND
   nadp_c + M_6pgc_c => co2_c + nadph_c + ru5p_D_c  (cytosol)
   Genes: Cgl1452